A KEGG organism pathway
Organism: Streptomyces sp. MOE7 (Prokaryotes > Bacteria > Actinomycetota > Streptomyces)
Projected from a reference pathway through KEGG orthologs, so not all of it need apply to this organism.

## Reactions
* 2,5-Dichloro-carboxymethylenebut-2-en-4-olide => 2,5-Dichloro-4-oxohex-2-enedioate. 2,5-Dichloro-carboxymethylenebut-2-en-4-olide + H2O <=> 2,5-Dichloro-4-oxohex-2-enedioate (R06835, EC 3.1.1.45). Catalysed by carboxymethylenebutenolidase: STRMOE7_35770.
* Chloroacetic acid => Glycolate. Chloroacetic acid + H2O <=> Glycolate + Hydrochloric acid (R05287, EC 3.8.1.2). Catalysed by 2-haloacid dehalogenase: STRMOE7_36235.
* cis-2-Chloro-4-carboxymethylenebut-2-en-1,4-olide => 2-Chloromaleylacetate. cis-2-Chloro-4-carboxymethylenebut-2-en-1,4-olide + H2O <=> 2-Chloromaleylacetate (R05511, EC 3.1.1.45). Catalysed by carboxymethylenebutenolidase: STRMOE7_35770.
* trans-4-Carboxymethylenebut-2-en-4-olide => 2-Maleylacetate. trans-4-Carboxymethylenebut-2-en-4-olide + H2O <=> 2-Maleylacetate (R06838, EC 3.1.1.45). Catalysed by carboxymethylenebutenolidase: STRMOE7_35770.
* cis-4-Carboxymethylenebut-2-en-4-olide => 2-Maleylacetate. cis-4-Carboxymethylenebut-2-en-4-olide + H2O <=> 2-Maleylacetate (R03893, EC 3.1.1.45). Catalysed by carboxymethylenebutenolidase: STRMOE7_35770.
* Protoanemonin => cis-Acetylacrylate. Protoanemonin + H2O <=> cis-Acetylacrylate (R05510, EC 3.1.1.45). Catalysed by carboxymethylenebutenolidase: STRMOE7_35770.
* 2,3,5-Trichlorodienelactone => 2,3,5-Trichloromaleylacetate. 2,3,5-Trichlorodienelactone + H2O <=> 2,3,5-Trichloromaleylacetate (R09136, EC 3.1.1.45). Catalysed by carboxymethylenebutenolidase: STRMOE7_35770.

This pathway is Chlorocyclohexane and chlorobenzene degradation - Streptomyces sp. MOE7.
KEGG pathway stro00361
Class: Metabolism > Xenobiotics biodegradation and metabolism
